One subsystem of (lab-lla)-(iLLA516).seqplus (SystemsBioinformatics/cbmpy-metadraft-templates), a genome-scale metabolic model of an organism or community that the file does not name: 14 reactions and 13 genes.
The model file names no subsystems; reactions are grouped by the subsystem or pathway that their identifiers have in BiGG, VMH, KEGG or MetaCyc, so a group may be only a fragment of its pathway.

reaction | equation | compartment | EC | gene rule | PMID
acetylglutamate kinase | ATP + N Acetyl L glutamate => ADP + N Acetyl L glutamyl 5 phosphate | cytosol | 2.7.2.8 | COBRAProtein373 [LLMG_RS08820] | -
N acetyl g glutamyl phosphate reductase | Phosphate + N Acetyl L glutamate 5 semialdehyde + Nicotinamide adenine dinucleotide phosphate <=> N Acetyl L glutamyl 5 phosphate + H + Nicotinamide adenine dinucleotide phosphate reduced | cytosol | 1.2.1.38 | COBRAProtein497 [LLMG_RS08835] | -
acetylornithine transaminase | N2 Acetyl L ornithine + 2 Oxoglutarate <=> N Acetyl L glutamate 5 semialdehyde + L Glutamate | cytosol | 2.6.1.11 | COBRAProtein295 [LLMG_RS08825] | -
glutamate 5 kinase | ATP + L Glutamate => ADP + L Glutamate 5 phosphate | cytosol | 2.7.2.11 | COBRAProtein498 [LLMG_RS04525] | -
glutamate 5 semialdehyde dehydrogenase | L Glutamate 5 phosphate + H + Nicotinamide adenine dinucleotide phosphate reduced => Phosphate + L Glutamate 5 semialdehyde + Nicotinamide adenine dinucleotide phosphate | cytosol | 1.2.1.41 | COBRAProtein260 [LLMG_RS04530] | -
L glutamate 5 semialdehyde dehydratase spontaneous | L Glutamate 5 semialdehyde <=> H2O + H + 1 Pyrroline 5 carboxylate | cytosol | - | - | -
pyrroline 5 carboxylate reductase | Nicotinamide adenine dinucleotide phosphate reduced + 2 H + 1 Pyrroline 5 carboxylate => Nicotinamide adenine dinucleotide phosphate + L Proline | cytosol | 1.5.1.2 | COBRAProtein177 [LLMG_RS10365] | -
carbamoyl phosphate synthase glutamine hydrolysing | Bicarbonate + H2O + 2 ATP + L Glutamine => Phosphate + 2 ADP + Carbamoyl phosphate + L Glutamate + 2 H | cytosol | 6.3.5.5 | COBRAProtein77 [LLMG_RS05530] and COBRAProtein76 [LLMG_RS04565] | -
argininosuccinate synthase | L Aspartate + ATP + L Citrulline => AMP + Diphosphate + N omega L Arginino succinate + H | cytosol | 6.3.4.5 | COBRAProtein337 [LLMG_RS00750] | -
argininosuccinate lyase | N omega L Arginino succinate <=> L Arginine + Fumarate | cytosol | 4.3.2.1 | COBRAProtein366 [LLMG_RS00755] | -
Arginyl tRNA synthetase | tRNA Arg + ATP + L Arginine => L Arginyl tRNA Arg + Diphosphate + AMP + H | cytosol | - | COBRAProtein504 [LLMG_RS11600] | -
Spermidine acetyltransferase | Acetyl CoA + Spermidine => N1 Acetylspermidine + H + Coenzyme A | cytosol | 2.3.1.57 | COBRAProtein288 [LLMG_RS04495] | -
Spermidine acetyltransferase N8 | Acetyl CoA + Spermidine => N8 Acetylspermidine + H + Coenzyme A | cytosol | 2.3.1.57, 2.6.1.29 | COBRAProtein288 [LLMG_RS04495] | -
methylthioadenosine nucleosidase | 5 Methylthioadenosine + H2O => 5 Methylthio D ribose + Adenine | cytosol | 3.2.2.16, 3.2.2.9 | COBRAProtein54 [LLMG_RS10345] | -

Genes: COBRAProtein260, COBRAProtein498, COBRAProtein497, COBRAProtein366, COBRAProtein373, COBRAProtein295, COBRAProtein177, COBRAProtein77, COBRAProtein76, COBRAProtein504, COBRAProtein337, COBRAProtein288, COBRAProtein54

Subsystem: Arginine and proline metabolism